Pathway: Aminoacyl-tRNA biosynthesis - Pseudoalteromonas maricaloris SCSIO 43202
KEGG pathway pfli00970
Organism: Pseudoalteromonas maricaloris SCSIO 43202 (Prokaryotes > Bacteria > other Gammaproteobacteria > Pseudoalteromonas)
Projected from a reference pathway through KEGG orthologs, so not all of it need apply to this organism.
Class: Genetic Information Processing > Translation

[Reactions]
  L-Tyrosine => L-Tyrosyl-tRNA(Tyr). ATP + L-Tyrosine + tRNA(Tyr) <=> AMP + Diphosphate + L-Tyrosyl-tRNA(Tyr) (R02918, EC 6.1.1.1). Catalysed by tyrosyl-tRNA synthetase: CTT31_14550.
  L-Alanine => L-Alanyl-tRNA. ATP + L-Alanine + tRNA(Ala) <=> AMP + Diphosphate + L-Alanyl-tRNA (R03038, EC 6.1.1.7). Catalysed by alanyl-tRNA synthetase: CTT31_13205.
  L-Arginine => L-Arginyl-tRNA(Arg). ATP + L-Arginine + tRNA(Arg) <=> AMP + Diphosphate + L-Arginyl-tRNA(Arg) (R03646, EC 6.1.1.19). Catalysed by arginyl-tRNA synthetase: CTT31_03540.
  L-Asparagine => L-Asparaginyl-tRNA(Asn). ATP + L-Asparagine + tRNA(Asn) <=> AMP + Diphosphate + L-Asparaginyl-tRNA(Asn) (R03648, EC 6.1.1.22). Catalysed by asparaginyl-tRNA synthetase: CTT31_08880.
  L-Cysteine => L-Cysteinyl-tRNA(Cys). ATP + L-Cysteine + tRNA(Cys) <=> AMP + Diphosphate + L-Cysteinyl-tRNA(Cys) (R03650, EC 6.1.1.16). Catalysed by cysteinyl-tRNA synthetase: CTT31_11820.
  L-Glutamine => Glutaminyl-tRNA. ATP + L-Glutamine + tRNA(Gln) <=> AMP + Diphosphate + Glutaminyl-tRNA (R03652, EC 6.1.1.18). Catalysed by glutaminyl-tRNA synthetase: CTT31_09365.
  Glycine => Glycyl-tRNA(Gly). ATP + Glycine + tRNA(Gly) <=> AMP + Diphosphate + Glycyl-tRNA(Gly) (R03654, EC 6.1.1.14). Catalysed by glycyl-tRNA synthetase alpha chain: glyQ (CTT31_00025); glycyl-tRNA synthetase beta chain: CTT31_00030.
  L-Histidine => L-Histidyl-tRNA(His). ATP + L-Histidine + tRNA(His) <=> AMP + Diphosphate + L-Histidyl-tRNA(His) (R03655, EC 6.1.1.21). Catalysed by histidyl-tRNA synthetase: CTT31_03085.
  L-Isoleucine => L-Isoleucyl-tRNA(Ile). ATP + L-Isoleucine + tRNA(Ile) <=> AMP + Diphosphate + L-Isoleucyl-tRNA(Ile) (R03656, EC 6.1.1.5). Catalysed by isoleucyl-tRNA synthetase: CTT31_12315.
  L-Leucine => L-Leucyl-tRNA. ATP + L-Leucine + tRNA(Leu) <=> AMP + Diphosphate + L-Leucyl-tRNA (R03657, EC 6.1.1.4). Catalysed by leucyl-tRNA synthetase: leuS (CTT31_13525).
  L-Lysine => L-Lysyl-tRNA. ATP + L-Lysine + tRNA(Lys) <=> AMP + Diphosphate + L-Lysyl-tRNA (R03658, EC 6.1.1.6). Catalysed by lysyl-tRNA synthetase, class II: lysS (CTT31_13310).
  L-Methionine => L-Methionyl-tRNA. ATP + L-Methionine + tRNA(Met) <=> AMP + Diphosphate + L-Methionyl-tRNA (R03659, EC 6.1.1.10). Catalysed by methionyl-tRNA synthetase: metG (CTT31_07865).
  L-Methionyl-tRNA + 10-Formyltetrahydrofolate <=> Tetrahydrofolate + N-Formylmethionyl-tRNA (R03940, EC 2.1.2.9). Catalysed by methionyl-tRNA formyltransferase: CTT31_00095.
  L-Phenylalanine => L-Phenylalanyl-tRNA(Phe). ATP + L-Phenylalanine + tRNA(Phe) <=> AMP + Diphosphate + L-Phenylalanyl-tRNA(Phe) (R03660, EC 6.1.1.20). Catalysed by phenylalanyl-tRNA synthetase alpha chain: CTT31_07100; phenylalanyl-tRNA synthetase beta chain: CTT31_07105.
  L-Proline => L-Prolyl-tRNA(Pro). ATP + L-Proline + tRNA(Pro) <=> AMP + Diphosphate + L-Prolyl-tRNA(Pro) (R03661, EC 6.1.1.15). Catalysed by prolyl-tRNA synthetase: CTT31_09420.
  L-Serine => L-Seryl-tRNA(Ser). ATP + L-Serine + tRNA(Ser) <=> AMP + Diphosphate + L-Seryl-tRNA(Ser) (R03662, EC 6.1.1.11). Catalysed by seryl-tRNA synthetase: CTT31_09190.
  L-Threonine => L-Threonyl-tRNA(Thr). ATP + L-Threonine + tRNA(Thr) <=> AMP + Diphosphate + L-Threonyl-tRNA(Thr) (R03663, EC 6.1.1.3). Catalysed by threonyl-tRNA synthetase: CTT31_08425.
  L-Tryptophan => L-Tryptophanyl-tRNA(Trp). ATP + L-Tryptophan + tRNA(Trp) <=> AMP + Diphosphate + L-Tryptophanyl-tRNA(Trp) (R03664, EC 6.1.1.2). Catalysed by tryptophanyl-tRNA synthetase: trpS (CTT31_01870).
  L-Valine => L-Valyl-tRNA(Val). ATP + L-Valine + tRNA(Val) <=> AMP + Diphosphate + L-Valyl-tRNA(Val) (R03665, EC 6.1.1.9). Catalysed by valyl-tRNA synthetase: CTT31_03275.
  L-Aspartate => L-Aspartyl-tRNA(Asp). tRNA(Asp) + L-Aspartate + ATP <=> L-Aspartyl-tRNA(Asp) + Diphosphate + AMP (R05577, EC 6.1.1.12). Catalysed by aspartyl-tRNA synthetase: CTT31_11090.
  L-Glutamate => L-Glutamyl-tRNA(Glu). tRNA(Glu) + L-Glutamate + ATP <=> L-Glutamyl-tRNA(Glu) + Diphosphate + AMP (R05578, EC 6.1.1.17). Catalysed by glutamyl-tRNA synthetase: CTT31_03500.
  L-Serine => L-Seryl-tRNA(Sec). ATP + L-Serine + tRNA(Sec) <=> AMP + Diphosphate + L-Seryl-tRNA(Sec) (R08218, EC 6.1.1.11). Catalysed by seryl-tRNA synthetase: CTT31_09190.

[Other genes on the map]
  CTT31_14935: tRNA-Ala [K14218]
  CTT31_05735: tRNA-Arg [K14219]
  CTT31_03735: tRNA-Asn [K14220]
  CTT31_06975: tRNA-Leu [K14228]
  CTT31_03830: tRNA-Leu [K14228]
  CTT31_03305: tRNA-Leu [K14228]
  CTT31_10725: tRNA-Leu [K14228]
  CTT31_00980: tRNA-Met [K14230]
  CTT31_11960: tRNA-Pro [K14232]
  CTT31_00245: tRNA-Ser [K14233]
  CTT31_00240: tRNA-Ser [K14233]
  CTT31_01090: tRNA-Thr [K14234]
  CTT31_01595: tRNA-Trp [K14235]
  CTT31_08005: tRNA-Val [K14237]
